Model Exported from COBRA Toolbox (emilpaulitz/PCM): lipid remodeling, cold stress (part 2 of 3)
Organism: an organism or community that the file does not name
304 reactions and 2 genes.

104. phytyl ester synthase (PES_pg147_EXP_2), EC 2.3.1.-
   [FA0705] CoA 18:3(9Z,12Z,15Z) [Linolenoyl-CoA] [chloroplastMembrane] + [GL0201] DG(18:3(9Z,12Z,15Z)/16:2(7Z,10Z)), prokaryotic [chloroplastMembrane] => Coenzyme A [chloroplast] + [GL0301] TG(16:2(7Z,10Z)_18:3(9Z,12Z,15Z)_18:3(9Z,12Z,15Z)) [plastoglobuli]
   Genes: ATBur_0_3G35840

105. phytyl ester synthase (PES_pg148_EXP_1), EC 2.3.1.-
   [FA0705] CoA 18:3(9Z,12Z,15Z) [Linolenoyl-CoA] [chloroplastMembrane] + [GL0201] DG(18:3(9Z,12Z,15Z)/16:3(7Z,10Z,13Z)), prokaryotic [chloroplastMembrane] => Coenzyme A [chloroplast] + [GL0301] TG(16:3(7Z,10Z,13Z)_18:3(9Z,12Z,15Z)_18:3(9Z,12Z,15Z)) [plastoglobuli]
   Genes: ATBur_0_1G49650

106. phytyl ester synthase (PES_pg148_EXP_2), EC 2.3.1.-
   [FA0705] CoA 18:3(9Z,12Z,15Z) [Linolenoyl-CoA] [chloroplastMembrane] + [GL0201] DG(18:3(9Z,12Z,15Z)/16:3(7Z,10Z,13Z)), prokaryotic [chloroplastMembrane] => Coenzyme A [chloroplast] + [GL0301] TG(16:3(7Z,10Z,13Z)_18:3(9Z,12Z,15Z)_18:3(9Z,12Z,15Z)) [plastoglobuli]
   Genes: ATBur_0_3G35840

107. phytyl ester synthase (PES_pg149_EXP_1), EC 2.3.1.-
   [FA0705] CoA 18:3(9Z,12Z,15Z) [Linolenoyl-CoA] [chloroplastMembrane] + [GL0201] DG(18:1(9Z)_18:2(9Z,12Z)) [chloroplastMembrane] => Coenzyme A [chloroplast] + [GL0301] TG(18:1(9Z)_18:2(9Z,12Z)_18:3(9Z,12Z,15Z)) [plastoglobuli]
   Genes: ATBur_0_1G49650

108. phytyl ester synthase (PES_pg149_EXP_2), EC 2.3.1.-
   [FA0705] CoA 18:3(9Z,12Z,15Z) [Linolenoyl-CoA] [chloroplastMembrane] + [GL0201] DG(18:1(9Z)_18:2(9Z,12Z)) [chloroplastMembrane] => Coenzyme A [chloroplast] + [GL0301] TG(18:1(9Z)_18:2(9Z,12Z)_18:3(9Z,12Z,15Z)) [plastoglobuli]
   Genes: ATBur_0_3G35840

109. phytyl ester synthase (PES_pg14_EXP_1), EC 2.3.1.-
   [FA0706] 16:0-acp [Hexadecanoyl-[acyl-carrier-protein]] [chloroplast] + [GL0201] DG(18:3(9Z,12Z,15Z)/16:2(7Z,10Z)), prokaryotic [chloroplastMembrane] => holo-[acyl-carrier-protein] [chloroplast] + [GL0301] TG(16:0_16:2(7Z,10Z)_18:3(9Z,12Z,15Z)) [plastoglobuli]
   Genes: ATBur_0_1G49650

110. phytyl ester synthase (PES_pg14_EXP_2), EC 2.3.1.-
   [FA0706] 16:0-acp [Hexadecanoyl-[acyl-carrier-protein]] [chloroplast] + [GL0201] DG(18:3(9Z,12Z,15Z)/16:2(7Z,10Z)), prokaryotic [chloroplastMembrane] => holo-[acyl-carrier-protein] [chloroplast] + [GL0301] TG(16:0_16:2(7Z,10Z)_18:3(9Z,12Z,15Z)) [plastoglobuli]
   Genes: ATBur_0_3G35840

111. phytyl ester synthase (PES_pg150_EXP_1), EC 2.3.1.-
   [FA0705] CoA 18:3(9Z,12Z,15Z) [Linolenoyl-CoA] [chloroplastMembrane] + [GL0201] DG(18:2(9Z,12Z)/18:2(9Z,12Z)) [chloroplastMembrane] => Coenzyme A [chloroplast] + [GL0301] TG(18:2(9Z,12Z)_18:2(9Z,12Z)_18:3(9Z,12Z,15Z)) [plastoglobuli]
   Genes: ATBur_0_1G49650

112. phytyl ester synthase (PES_pg150_EXP_2), EC 2.3.1.-
   [FA0705] CoA 18:3(9Z,12Z,15Z) [Linolenoyl-CoA] [chloroplastMembrane] + [GL0201] DG(18:2(9Z,12Z)/18:2(9Z,12Z)) [chloroplastMembrane] => Coenzyme A [chloroplast] + [GL0301] TG(18:2(9Z,12Z)_18:2(9Z,12Z)_18:3(9Z,12Z,15Z)) [plastoglobuli]
   Genes: ATBur_0_3G35840

113. phytyl ester synthase (PES_pg151_EXP_1), EC 2.3.1.-
   [FA0705] CoA 18:3(9Z,12Z,15Z) [Linolenoyl-CoA] [chloroplastMembrane] + [GL0201] DG(18:2(9Z,12Z)_18:3(9Z,12Z,15Z)) [chloroplastMembrane] => Coenzyme A [chloroplast] + [GL0301] TG(18:2(9Z,12Z)_18:3(9Z,12Z,15Z)_18:3(9Z,12Z,15Z)) [plastoglobuli]
   Genes: ATBur_0_1G49650

114. phytyl ester synthase (PES_pg151_EXP_2), EC 2.3.1.-
   [FA0705] CoA 18:3(9Z,12Z,15Z) [Linolenoyl-CoA] [chloroplastMembrane] + [GL0201] DG(18:2(9Z,12Z)_18:3(9Z,12Z,15Z)) [chloroplastMembrane] => Coenzyme A [chloroplast] + [GL0301] TG(18:2(9Z,12Z)_18:3(9Z,12Z,15Z)_18:3(9Z,12Z,15Z)) [plastoglobuli]
   Genes: ATBur_0_3G35840

115. phytyl ester synthase (PES_pg152_EXP_1), EC 2.3.1.-
   [FA0705] CoA 18:3(9Z,12Z,15Z) [Linolenoyl-CoA] [chloroplastMembrane] + [GL0201] DG(18:3(9Z,12Z,15Z)/18:3(9Z,12Z,15Z)) [chloroplastMembrane] => Coenzyme A [chloroplast] + [GL0301] TG(18:3(9Z,12Z,15Z)/18:3(9Z,12Z,15Z)/18:3(9Z,12Z,15Z)) [plastoglobuli]
   Genes: ATBur_0_1G49650

116. phytyl ester synthase (PES_pg152_EXP_2), EC 2.3.1.-
   [FA0705] CoA 18:3(9Z,12Z,15Z) [Linolenoyl-CoA] [chloroplastMembrane] + [GL0201] DG(18:3(9Z,12Z,15Z)/18:3(9Z,12Z,15Z)) [chloroplastMembrane] => Coenzyme A [chloroplast] + [GL0301] TG(18:3(9Z,12Z,15Z)/18:3(9Z,12Z,15Z)/18:3(9Z,12Z,15Z)) [plastoglobuli]
   Genes: ATBur_0_3G35840

117. phytyl ester synthase (PES_pg15_EXP_1), EC 2.3.1.-
   [FA0706] 16:0-acp [Hexadecanoyl-[acyl-carrier-protein]] [chloroplast] + [GL0201] DG(18:3(9Z,12Z,15Z)/16:3(7Z,10Z,13Z)), prokaryotic [chloroplastMembrane] => holo-[acyl-carrier-protein] [chloroplast] + [GL0301] TG(16:0_16:3(7Z,10Z,13Z)_18:3(9Z,12Z,15Z)) [plastoglobuli]
   Genes: ATBur_0_1G49650

118. phytyl ester synthase (PES_pg15_EXP_2), EC 2.3.1.-
   [FA0706] 16:0-acp [Hexadecanoyl-[acyl-carrier-protein]] [chloroplast] + [GL0201] DG(18:3(9Z,12Z,15Z)/16:3(7Z,10Z,13Z)), prokaryotic [chloroplastMembrane] => holo-[acyl-carrier-protein] [chloroplast] + [GL0301] TG(16:0_16:3(7Z,10Z,13Z)_18:3(9Z,12Z,15Z)) [plastoglobuli]
   Genes: ATBur_0_3G35840

119. phytyl ester synthase (PES_pg16_EXP_1), EC 2.3.1.-
   [FA0706] 16:0-acp [Hexadecanoyl-[acyl-carrier-protein]] [chloroplast] + [GL0201] DG(18:1(9Z)_18:2(9Z,12Z)) [chloroplastMembrane] => holo-[acyl-carrier-protein] [chloroplast] + [GL0301] TG(16:0_18:1(9Z)_18:2(9Z,12Z)) [plastoglobuli]
   Genes: ATBur_0_1G49650

120. phytyl ester synthase (PES_pg16_EXP_2), EC 2.3.1.-
   [FA0706] 16:0-acp [Hexadecanoyl-[acyl-carrier-protein]] [chloroplast] + [GL0201] DG(18:1(9Z)_18:2(9Z,12Z)) [chloroplastMembrane] => holo-[acyl-carrier-protein] [chloroplast] + [GL0301] TG(16:0_18:1(9Z)_18:2(9Z,12Z)) [plastoglobuli]
   Genes: ATBur_0_3G35840

121. phytyl ester synthase (PES_pg17_EXP_1), EC 2.3.1.-
   [FA0706] 16:0-acp [Hexadecanoyl-[acyl-carrier-protein]] [chloroplast] + [GL0201] DG(18:2(9Z,12Z)/18:2(9Z,12Z)) [chloroplastMembrane] => holo-[acyl-carrier-protein] [chloroplast] + [GL0301] TG(18:2(9Z,12Z)/18:2(9Z,12Z)/16:0) [plastoglobuli]
   Genes: ATBur_0_1G49650

122. phytyl ester synthase (PES_pg17_EXP_2), EC 2.3.1.-
   [FA0706] 16:0-acp [Hexadecanoyl-[acyl-carrier-protein]] [chloroplast] + [GL0201] DG(18:2(9Z,12Z)/18:2(9Z,12Z)) [chloroplastMembrane] => holo-[acyl-carrier-protein] [chloroplast] + [GL0301] TG(18:2(9Z,12Z)/18:2(9Z,12Z)/16:0) [plastoglobuli]
   Genes: ATBur_0_3G35840

123. phytyl ester synthase (PES_pg18_EXP_1), EC 2.3.1.-
   [FA0706] 16:0-acp [Hexadecanoyl-[acyl-carrier-protein]] [chloroplast] + [GL0201] DG(18:2(9Z,12Z)_18:3(9Z,12Z,15Z)) [chloroplastMembrane] => holo-[acyl-carrier-protein] [chloroplast] + [GL0301] TG(16:0_18:2(9Z,12Z)_18:3(9Z,12Z,15Z)) [plastoglobuli]
   Genes: ATBur_0_1G49650

124. phytyl ester synthase (PES_pg18_EXP_2), EC 2.3.1.-
   [FA0706] 16:0-acp [Hexadecanoyl-[acyl-carrier-protein]] [chloroplast] + [GL0201] DG(18:2(9Z,12Z)_18:3(9Z,12Z,15Z)) [chloroplastMembrane] => holo-[acyl-carrier-protein] [chloroplast] + [GL0301] TG(16:0_18:2(9Z,12Z)_18:3(9Z,12Z,15Z)) [plastoglobuli]
   Genes: ATBur_0_3G35840

125. phytyl ester synthase (PES_pg19_EXP_1), EC 2.3.1.-
   [FA0706] 16:0-acp [Hexadecanoyl-[acyl-carrier-protein]] [chloroplast] + [GL0201] DG(18:3(9Z,12Z,15Z)/18:3(9Z,12Z,15Z)) [chloroplastMembrane] => holo-[acyl-carrier-protein] [chloroplast] + [GL0301] TG(16:0_18:3(9Z,12Z,15Z)_18:3(9Z,12Z,15Z)) [plastoglobuli]
   Genes: ATBur_0_1G49650

126. phytyl ester synthase (PES_pg19_EXP_2), EC 2.3.1.-
   [FA0706] 16:0-acp [Hexadecanoyl-[acyl-carrier-protein]] [chloroplast] + [GL0201] DG(18:3(9Z,12Z,15Z)/18:3(9Z,12Z,15Z)) [chloroplastMembrane] => holo-[acyl-carrier-protein] [chloroplast] + [GL0301] TG(16:0_18:3(9Z,12Z,15Z)_18:3(9Z,12Z,15Z)) [plastoglobuli]
   Genes: ATBur_0_3G35840

127. phytyl ester synthase (PES_pg1_EXP_1), EC 2.3.1.-
   [FA0706] 16:0-acp [Hexadecanoyl-[acyl-carrier-protein]] [chloroplast] + [GL0201] DG(16:0/16:0) [chloroplastMembrane] => holo-[acyl-carrier-protein] [chloroplast] + [GL0301] TG(16:0/16:0/16:0) [plastoglobuli]
   Genes: ATBur_0_1G49650

128. phytyl ester synthase (PES_pg1_EXP_2), EC 2.3.1.-
   [FA0706] 16:0-acp [Hexadecanoyl-[acyl-carrier-protein]] [chloroplast] + [GL0201] DG(16:0/16:0) [chloroplastMembrane] => holo-[acyl-carrier-protein] [chloroplast] + [GL0301] TG(16:0/16:0/16:0) [plastoglobuli]
   Genes: ATBur_0_3G35840

129. phytyl ester synthase (PES_pg20_EXP_1), EC 2.3.1.-
   [FA0705] CoA 16:1(7Z) [cis-hexadec-7-enoyl-CoA] [chloroplastMembrane] + [GL0201] DG(16:0/16:0) [chloroplastMembrane] => Coenzyme A [chloroplast] + [GL0301] TG(16:0_16:0_16:1(7Z)) [plastoglobuli]
   Genes: ATBur_0_1G49650

130. phytyl ester synthase (PES_pg20_EXP_2), EC 2.3.1.-
   [FA0705] CoA 16:1(7Z) [cis-hexadec-7-enoyl-CoA] [chloroplastMembrane] + [GL0201] DG(16:0/16:0) [chloroplastMembrane] => Coenzyme A [chloroplast] + [GL0301] TG(16:0_16:0_16:1(7Z)) [plastoglobuli]
   Genes: ATBur_0_3G35840

131. phytyl ester synthase (PES_pg21_EXP_1), EC 2.3.1.-
   [FA0705] CoA 16:1(7Z) [cis-hexadec-7-enoyl-CoA] [chloroplastMembrane] + [GL0201] DG(16:1(7Z)_16:0) [chloroplastMembrane] => Coenzyme A [chloroplast] + [GL0301] TG(16:0_16:1(7Z)_16:1(7Z)) [plastoglobuli]
   Genes: ATBur_0_1G49650

132. phytyl ester synthase (PES_pg21_EXP_2), EC 2.3.1.-
   [FA0705] CoA 16:1(7Z) [cis-hexadec-7-enoyl-CoA] [chloroplastMembrane] + [GL0201] DG(16:1(7Z)_16:0) [chloroplastMembrane] => Coenzyme A [chloroplast] + [GL0301] TG(16:0_16:1(7Z)_16:1(7Z)) [plastoglobuli]
   Genes: ATBur_0_3G35840

133. phytyl ester synthase (PES_pg22_EXP_1), EC 2.3.1.-
   [FA0705] CoA 16:1(7Z) [cis-hexadec-7-enoyl-CoA] [chloroplastMembrane] + [GL0201] DG(16:1(7Z)/16:1(7Z)) [chloroplastMembrane] => Coenzyme A [chloroplast] + [GL0301] TG(16:1(7Z)/16:1(7Z)/16:1(7Z)) [plastoglobuli]
   Genes: ATBur_0_1G49650

134. phytyl ester synthase (PES_pg22_EXP_2), EC 2.3.1.-
   [FA0705] CoA 16:1(7Z) [cis-hexadec-7-enoyl-CoA] [chloroplastMembrane] + [GL0201] DG(16:1(7Z)/16:1(7Z)) [chloroplastMembrane] => Coenzyme A [chloroplast] + [GL0301] TG(16:1(7Z)/16:1(7Z)/16:1(7Z)) [plastoglobuli]
   Genes: ATBur_0_3G35840

135. phytyl ester synthase (PES_pg23_EXP_1), EC 2.3.1.-
   [FA0705] CoA 16:1(7Z) [cis-hexadec-7-enoyl-CoA] [chloroplastMembrane] + [GL0201] DG(16:1(7Z)_16:2(7Z,10Z)) [chloroplastMembrane] => Coenzyme A [chloroplast] + [GL0301] TG(16:1(7Z)_16:1(7Z)_16:2(7Z,10Z)) [plastoglobuli]
   Genes: ATBur_0_1G49650

136. phytyl ester synthase (PES_pg23_EXP_2), EC 2.3.1.-
   [FA0705] CoA 16:1(7Z) [cis-hexadec-7-enoyl-CoA] [chloroplastMembrane] + [GL0201] DG(16:1(7Z)_16:2(7Z,10Z)) [chloroplastMembrane] => Coenzyme A [chloroplast] + [GL0301] TG(16:1(7Z)_16:1(7Z)_16:2(7Z,10Z)) [plastoglobuli]
   Genes: ATBur_0_3G35840

137. phytyl ester synthase (PES_pg24_EXP_1), EC 2.3.1.-
   [FA0705] CoA 16:1(7Z) [cis-hexadec-7-enoyl-CoA] [chloroplastMembrane] + [GL0201] DG(16:2(7Z,10Z)/16:2(7Z,10Z)) [chloroplastMembrane] => Coenzyme A [chloroplast] + [GL0301] TG(16:1(7Z)_16:2(7Z,10Z)_16:2(7Z,10Z)) [plastoglobuli]
   Genes: ATBur_0_1G49650

138. phytyl ester synthase (PES_pg24_EXP_2), EC 2.3.1.-
   [FA0705] CoA 16:1(7Z) [cis-hexadec-7-enoyl-CoA] [chloroplastMembrane] + [GL0201] DG(16:2(7Z,10Z)/16:2(7Z,10Z)) [chloroplastMembrane] => Coenzyme A [chloroplast] + [GL0301] TG(16:1(7Z)_16:2(7Z,10Z)_16:2(7Z,10Z)) [plastoglobuli]
   Genes: ATBur_0_3G35840

139. phytyl ester synthase (PES_pg25_EXP_1), EC 2.3.1.-
   [FA0705] CoA 16:1(7Z) [cis-hexadec-7-enoyl-CoA] [chloroplastMembrane] + [GL0201] DG(16:2(7Z,10Z)/16:3(7Z,10Z,13Z)) [chloroplastMembrane] => Coenzyme A [chloroplast] + [GL0301] TG(16:1(7Z)_16:2(7Z,10Z)_16:3(7Z,10Z,13Z)) [plastoglobuli]
   Genes: ATBur_0_1G49650

140. phytyl ester synthase (PES_pg25_EXP_2), EC 2.3.1.-
   [FA0705] CoA 16:1(7Z) [cis-hexadec-7-enoyl-CoA] [chloroplastMembrane] + [GL0201] DG(16:2(7Z,10Z)/16:3(7Z,10Z,13Z)) [chloroplastMembrane] => Coenzyme A [chloroplast] + [GL0301] TG(16:1(7Z)_16:2(7Z,10Z)_16:3(7Z,10Z,13Z)) [plastoglobuli]
   Genes: ATBur_0_3G35840

141. phytyl ester synthase (PES_pg26_EXP_1), EC 2.3.1.-
   [FA0705] CoA 16:1(7Z) [cis-hexadec-7-enoyl-CoA] [chloroplastMembrane] + [GL0201] DG(18:1(9Z)/16:0), prokaryotic [chloroplastMembrane] => Coenzyme A [chloroplast] + [GL0301] TG(16:0_16:1(7Z)_18:1(9Z)) [plastoglobuli]
   Genes: ATBur_0_1G49650

142. phytyl ester synthase (PES_pg26_EXP_2), EC 2.3.1.-
   [FA0705] CoA 16:1(7Z) [cis-hexadec-7-enoyl-CoA] [chloroplastMembrane] + [GL0201] DG(18:1(9Z)/16:0), prokaryotic [chloroplastMembrane] => Coenzyme A [chloroplast] + [GL0301] TG(16:0_16:1(7Z)_18:1(9Z)) [plastoglobuli]
   Genes: ATBur_0_3G35840

143. phytyl ester synthase (PES_pg27_EXP_1), EC 2.3.1.-
   [FA0705] CoA 16:1(7Z) [cis-hexadec-7-enoyl-CoA] [chloroplastMembrane] + [GL0201] DG(18:1(9Z)/16:1(7Z)), prokaryotic [chloroplastMembrane] => Coenzyme A [chloroplast] + [GL0301] TG(16:1(7Z)_16:1(7Z)_18:1(9Z)) [plastoglobuli]
   Genes: ATBur_0_1G49650

144. phytyl ester synthase (PES_pg27_EXP_2), EC 2.3.1.-
   [FA0705] CoA 16:1(7Z) [cis-hexadec-7-enoyl-CoA] [chloroplastMembrane] + [GL0201] DG(18:1(9Z)/16:1(7Z)), prokaryotic [chloroplastMembrane] => Coenzyme A [chloroplast] + [GL0301] TG(16:1(7Z)_16:1(7Z)_18:1(9Z)) [plastoglobuli]
   Genes: ATBur_0_3G35840

145. phytyl ester synthase (PES_pg28_EXP_1), EC 2.3.1.-
   [FA0705] CoA 16:1(7Z) [cis-hexadec-7-enoyl-CoA] [chloroplastMembrane] + [GL0201] DG(16:0/18:3(9Z,12Z,15Z)), eukaryotic [chloroplastMembrane] => Coenzyme A [chloroplast] + [GL0301] TG(16:0_16:1(7Z)_18:3(9Z,12Z,15Z)) [plastoglobuli]
   Genes: ATBur_0_1G49650

146. phytyl ester synthase (PES_pg28_EXP_2), EC 2.3.1.-
   [FA0705] CoA 16:1(7Z) [cis-hexadec-7-enoyl-CoA] [chloroplastMembrane] + [GL0201] DG(16:0/18:3(9Z,12Z,15Z)), eukaryotic [chloroplastMembrane] => Coenzyme A [chloroplast] + [GL0301] TG(16:0_16:1(7Z)_18:3(9Z,12Z,15Z)) [plastoglobuli]
   Genes: ATBur_0_3G35840

147. phytyl ester synthase (PES_pg29_EXP_1), EC 2.3.1.-
   [FA0705] CoA 16:1(7Z) [cis-hexadec-7-enoyl-CoA] [chloroplastMembrane] + [GL0201] DG(18:1(9Z)/16:2(7Z,10Z)), prokaryotic [chloroplastMembrane] => Coenzyme A [chloroplast] + [GL0301] TG(16:1(7Z)_16:2(7Z,10Z)_18:1(9Z)) [plastoglobuli]
   Genes: ATBur_0_1G49650

148. phytyl ester synthase (PES_pg29_EXP_2), EC 2.3.1.-
   [FA0705] CoA 16:1(7Z) [cis-hexadec-7-enoyl-CoA] [chloroplastMembrane] + [GL0201] DG(18:1(9Z)/16:2(7Z,10Z)), prokaryotic [chloroplastMembrane] => Coenzyme A [chloroplast] + [GL0301] TG(16:1(7Z)_16:2(7Z,10Z)_18:1(9Z)) [plastoglobuli]
   Genes: ATBur_0_3G35840

149. phytyl ester synthase (PES_pg2_EXP_1), EC 2.3.1.-
   [FA0706] 16:0-acp [Hexadecanoyl-[acyl-carrier-protein]] [chloroplast] + [GL0201] DG(16:1(7Z)_16:0) [chloroplastMembrane] => holo-[acyl-carrier-protein] [chloroplast] + [GL0301] TG(16:0_16:0_16:1(7Z)) [plastoglobuli]
   Genes: ATBur_0_1G49650

150. phytyl ester synthase (PES_pg2_EXP_2), EC 2.3.1.-
   [FA0706] 16:0-acp [Hexadecanoyl-[acyl-carrier-protein]] [chloroplast] + [GL0201] DG(16:1(7Z)_16:0) [chloroplastMembrane] => holo-[acyl-carrier-protein] [chloroplast] + [GL0301] TG(16:0_16:0_16:1(7Z)) [plastoglobuli]
   Genes: ATBur_0_3G35840

151. phytyl ester synthase (PES_pg30_EXP_1), EC 2.3.1.-
   [FA0705] CoA 16:1(7Z) [cis-hexadec-7-enoyl-CoA] [chloroplastMembrane] + [GL0201] DG(18:2(9Z,12Z)/16:1(7Z)), prokaryotic [chloroplastMembrane] => Coenzyme A [chloroplast] + [GL0301] TG(16:1(7Z)_16:1(7Z)_18:2(9Z,12Z)) [plastoglobuli]
   Genes: ATBur_0_1G49650

152. phytyl ester synthase (PES_pg30_EXP_2), EC 2.3.1.-
   [FA0705] CoA 16:1(7Z) [cis-hexadec-7-enoyl-CoA] [chloroplastMembrane] + [GL0201] DG(18:2(9Z,12Z)/16:1(7Z)), prokaryotic [chloroplastMembrane] => Coenzyme A [chloroplast] + [GL0301] TG(16:1(7Z)_16:1(7Z)_18:2(9Z,12Z)) [plastoglobuli]
   Genes: ATBur_0_3G35840

153. phytyl ester synthase (PES_pg31_EXP_1), EC 2.3.1.-
   [FA0705] CoA 16:1(7Z) [cis-hexadec-7-enoyl-CoA] [chloroplastMembrane] + [GL0201] DG(18:2(9Z,12Z)/16:2(7Z,10Z)), prokaryotic [chloroplastMembrane] => Coenzyme A [chloroplast] + [GL0301] TG(16:1(7Z)_16:2(7Z,10Z)_18:2(9Z,12Z)) [plastoglobuli]
   Genes: ATBur_0_1G49650

154. phytyl ester synthase (PES_pg31_EXP_2), EC 2.3.1.-
   [FA0705] CoA 16:1(7Z) [cis-hexadec-7-enoyl-CoA] [chloroplastMembrane] + [GL0201] DG(18:2(9Z,12Z)/16:2(7Z,10Z)), prokaryotic [chloroplastMembrane] => Coenzyme A [chloroplast] + [GL0301] TG(16:1(7Z)_16:2(7Z,10Z)_18:2(9Z,12Z)) [plastoglobuli]
   Genes: ATBur_0_3G35840

155. phytyl ester synthase (PES_pg32_EXP_1), EC 2.3.1.-
   [FA0705] CoA 16:1(7Z) [cis-hexadec-7-enoyl-CoA] [chloroplastMembrane] + [GL0201] DG(18:2(9Z,12Z)/16:3(7Z,10Z,13Z)), prokaryotic [chloroplastMembrane] => Coenzyme A [chloroplast] + [GL0301] TG(16:1(7Z)_16:3(7Z,10Z,13Z)_18:2(9Z,12Z)) [plastoglobuli]
   Genes: ATBur_0_1G49650

156. phytyl ester synthase (PES_pg32_EXP_2), EC 2.3.1.-
   [FA0705] CoA 16:1(7Z) [cis-hexadec-7-enoyl-CoA] [chloroplastMembrane] + [GL0201] DG(18:2(9Z,12Z)/16:3(7Z,10Z,13Z)), prokaryotic [chloroplastMembrane] => Coenzyme A [chloroplast] + [GL0301] TG(16:1(7Z)_16:3(7Z,10Z,13Z)_18:2(9Z,12Z)) [plastoglobuli]
   Genes: ATBur_0_3G35840

157. phytyl ester synthase (PES_pg33_EXP_1), EC 2.3.1.-
   [FA0705] CoA 16:1(7Z) [cis-hexadec-7-enoyl-CoA] [chloroplastMembrane] + [GL0201] DG(18:3(9Z,12Z,15Z)/16:2(7Z,10Z)), prokaryotic [chloroplastMembrane] => Coenzyme A [chloroplast] + [GL0301] TG(16:1(7Z)_16:2(7Z,10Z)_18:3(9Z,12Z,15Z)) [plastoglobuli]
   Genes: ATBur_0_1G49650

158. phytyl ester synthase (PES_pg33_EXP_2), EC 2.3.1.-
   [FA0705] CoA 16:1(7Z) [cis-hexadec-7-enoyl-CoA] [chloroplastMembrane] + [GL0201] DG(18:3(9Z,12Z,15Z)/16:2(7Z,10Z)), prokaryotic [chloroplastMembrane] => Coenzyme A [chloroplast] + [GL0301] TG(16:1(7Z)_16:2(7Z,10Z)_18:3(9Z,12Z,15Z)) [plastoglobuli]
   Genes: ATBur_0_3G35840

159. phytyl ester synthase (PES_pg34_EXP_1), EC 2.3.1.-
   [FA0705] CoA 16:1(7Z) [cis-hexadec-7-enoyl-CoA] [chloroplastMembrane] + [GL0201] DG(18:3(9Z,12Z,15Z)/16:3(7Z,10Z,13Z)), prokaryotic [chloroplastMembrane] => Coenzyme A [chloroplast] + [GL0301] TG(18:3(9Z,12Z,15Z)/16:3(7Z,10Z,13Z)/16:1(7Z)) [plastoglobuli]
   Genes: ATBur_0_1G49650

160. phytyl ester synthase (PES_pg34_EXP_2), EC 2.3.1.-
   [FA0705] CoA 16:1(7Z) [cis-hexadec-7-enoyl-CoA] [chloroplastMembrane] + [GL0201] DG(18:3(9Z,12Z,15Z)/16:3(7Z,10Z,13Z)), prokaryotic [chloroplastMembrane] => Coenzyme A [chloroplast] + [GL0301] TG(18:3(9Z,12Z,15Z)/16:3(7Z,10Z,13Z)/16:1(7Z)) [plastoglobuli]
   Genes: ATBur_0_3G35840

161. phytyl ester synthase (PES_pg35_EXP_1), EC 2.3.1.-
   [FA0705] CoA 16:1(7Z) [cis-hexadec-7-enoyl-CoA] [chloroplastMembrane] + [GL0201] DG(18:1(9Z)_18:2(9Z,12Z)) [chloroplastMembrane] => Coenzyme A [chloroplast] + [GL0301] TG(16:1(7Z)_18:1(9Z)_18:2(9Z,12Z)) [plastoglobuli]
   Genes: ATBur_0_1G49650

162. phytyl ester synthase (PES_pg35_EXP_2), EC 2.3.1.-
   [FA0705] CoA 16:1(7Z) [cis-hexadec-7-enoyl-CoA] [chloroplastMembrane] + [GL0201] DG(18:1(9Z)_18:2(9Z,12Z)) [chloroplastMembrane] => Coenzyme A [chloroplast] + [GL0301] TG(16:1(7Z)_18:1(9Z)_18:2(9Z,12Z)) [plastoglobuli]
   Genes: ATBur_0_3G35840

163. phytyl ester synthase (PES_pg36_EXP_1), EC 2.3.1.-
   [FA0705] CoA 16:1(7Z) [cis-hexadec-7-enoyl-CoA] [chloroplastMembrane] + [GL0201] DG(18:2(9Z,12Z)/18:2(9Z,12Z)) [chloroplastMembrane] => Coenzyme A [chloroplast] + [GL0301] TG(16:1(7Z)_18:2(9Z,12Z)_18:2(9Z,12Z)) [plastoglobuli]
   Genes: ATBur_0_1G49650

164. phytyl ester synthase (PES_pg36_EXP_2), EC 2.3.1.-
   [FA0705] CoA 16:1(7Z) [cis-hexadec-7-enoyl-CoA] [chloroplastMembrane] + [GL0201] DG(18:2(9Z,12Z)/18:2(9Z,12Z)) [chloroplastMembrane] => Coenzyme A [chloroplast] + [GL0301] TG(16:1(7Z)_18:2(9Z,12Z)_18:2(9Z,12Z)) [plastoglobuli]
   Genes: ATBur_0_3G35840

165. phytyl ester synthase (PES_pg37_EXP_1), EC 2.3.1.-
   [FA0705] CoA 16:1(7Z) [cis-hexadec-7-enoyl-CoA] [chloroplastMembrane] + [GL0201] DG(18:2(9Z,12Z)_18:3(9Z,12Z,15Z)) [chloroplastMembrane] => Coenzyme A [chloroplast] + [GL0301] TG(16:1(7Z)_18:2(9Z,12Z)_18:3(9Z,12Z,15Z)) [plastoglobuli]
   Genes: ATBur_0_1G49650

166. phytyl ester synthase (PES_pg37_EXP_2), EC 2.3.1.-
   [FA0705] CoA 16:1(7Z) [cis-hexadec-7-enoyl-CoA] [chloroplastMembrane] + [GL0201] DG(18:2(9Z,12Z)_18:3(9Z,12Z,15Z)) [chloroplastMembrane] => Coenzyme A [chloroplast] + [GL0301] TG(16:1(7Z)_18:2(9Z,12Z)_18:3(9Z,12Z,15Z)) [plastoglobuli]
   Genes: ATBur_0_3G35840

167. phytyl ester synthase (PES_pg38_EXP_1), EC 2.3.1.-
   [FA0705] CoA 16:1(7Z) [cis-hexadec-7-enoyl-CoA] [chloroplastMembrane] + [GL0201] DG(18:3(9Z,12Z,15Z)/18:3(9Z,12Z,15Z)) [chloroplastMembrane] => Coenzyme A [chloroplast] + [GL0301] TG(18:3(9Z,12Z,15Z)/18:3(9Z,12Z,15Z)/16:1(7Z)) [plastoglobuli]
   Genes: ATBur_0_1G49650

168. phytyl ester synthase (PES_pg38_EXP_2), EC 2.3.1.-
   [FA0705] CoA 16:1(7Z) [cis-hexadec-7-enoyl-CoA] [chloroplastMembrane] + [GL0201] DG(18:3(9Z,12Z,15Z)/18:3(9Z,12Z,15Z)) [chloroplastMembrane] => Coenzyme A [chloroplast] + [GL0301] TG(18:3(9Z,12Z,15Z)/18:3(9Z,12Z,15Z)/16:1(7Z)) [plastoglobuli]
   Genes: ATBur_0_3G35840

169. phytyl ester synthase (PES_pg39_EXP_1), EC 2.3.1.-
   [FA0705] CoA 16:2(7Z,10Z) [(7Z,10Z)-Hexadecadienoyl-CoA] [chloroplastMembrane] + [GL0201] DG(16:0/16:0) [chloroplastMembrane] => Coenzyme A [chloroplast] + [GL0301] TG(16:0/16:0/16:2(7Z,10Z)) [plastoglobuli]
   Genes: ATBur_0_1G49650

170. phytyl ester synthase (PES_pg39_EXP_2), EC 2.3.1.-
   [FA0705] CoA 16:2(7Z,10Z) [(7Z,10Z)-Hexadecadienoyl-CoA] [chloroplastMembrane] + [GL0201] DG(16:0/16:0) [chloroplastMembrane] => Coenzyme A [chloroplast] + [GL0301] TG(16:0/16:0/16:2(7Z,10Z)) [plastoglobuli]
   Genes: ATBur_0_3G35840

171. phytyl ester synthase (PES_pg3_EXP_1), EC 2.3.1.-
   [FA0706] 16:0-acp [Hexadecanoyl-[acyl-carrier-protein]] [chloroplast] + [GL0201] DG(16:1(7Z)/16:1(7Z)) [chloroplastMembrane] => holo-[acyl-carrier-protein] [chloroplast] + [GL0301] TG(16:0_16:1(7Z)_16:1(7Z)) [plastoglobuli]
   Genes: ATBur_0_1G49650

172. phytyl ester synthase (PES_pg3_EXP_2), EC 2.3.1.-
   [FA0706] 16:0-acp [Hexadecanoyl-[acyl-carrier-protein]] [chloroplast] + [GL0201] DG(16:1(7Z)/16:1(7Z)) [chloroplastMembrane] => holo-[acyl-carrier-protein] [chloroplast] + [GL0301] TG(16:0_16:1(7Z)_16:1(7Z)) [plastoglobuli]
   Genes: ATBur_0_3G35840

173. phytyl ester synthase (PES_pg40_EXP_1), EC 2.3.1.-
   [FA0705] CoA 16:2(7Z,10Z) [(7Z,10Z)-Hexadecadienoyl-CoA] [chloroplastMembrane] + [GL0201] DG(16:1(7Z)_16:0) [chloroplastMembrane] => Coenzyme A [chloroplast] + [GL0301] TG(16:0_16:1(7Z)_16:2(7Z,10Z)) [plastoglobuli]
   Genes: ATBur_0_1G49650

174. phytyl ester synthase (PES_pg40_EXP_2), EC 2.3.1.-
   [FA0705] CoA 16:2(7Z,10Z) [(7Z,10Z)-Hexadecadienoyl-CoA] [chloroplastMembrane] + [GL0201] DG(16:1(7Z)_16:0) [chloroplastMembrane] => Coenzyme A [chloroplast] + [GL0301] TG(16:0_16:1(7Z)_16:2(7Z,10Z)) [plastoglobuli]
   Genes: ATBur_0_3G35840

175. phytyl ester synthase (PES_pg41_EXP_1), EC 2.3.1.-
   [FA0705] CoA 16:2(7Z,10Z) [(7Z,10Z)-Hexadecadienoyl-CoA] [chloroplastMembrane] + [GL0201] DG(16:1(7Z)/16:1(7Z)) [chloroplastMembrane] => Coenzyme A [chloroplast] + [GL0301] TG(16:1(7Z)_16:1(7Z)_16:2(7Z,10Z)) [plastoglobuli]
   Genes: ATBur_0_1G49650

176. phytyl ester synthase (PES_pg41_EXP_2), EC 2.3.1.-
   [FA0705] CoA 16:2(7Z,10Z) [(7Z,10Z)-Hexadecadienoyl-CoA] [chloroplastMembrane] + [GL0201] DG(16:1(7Z)/16:1(7Z)) [chloroplastMembrane] => Coenzyme A [chloroplast] + [GL0301] TG(16:1(7Z)_16:1(7Z)_16:2(7Z,10Z)) [plastoglobuli]
   Genes: ATBur_0_3G35840

177. phytyl ester synthase (PES_pg42_EXP_1), EC 2.3.1.-
   [FA0705] CoA 16:2(7Z,10Z) [(7Z,10Z)-Hexadecadienoyl-CoA] [chloroplastMembrane] + [GL0201] DG(16:1(7Z)_16:2(7Z,10Z)) [chloroplastMembrane] => Coenzyme A [chloroplast] + [GL0301] TG(16:1(7Z)_16:2(7Z,10Z)_16:2(7Z,10Z)) [plastoglobuli]
   Genes: ATBur_0_1G49650

178. phytyl ester synthase (PES_pg42_EXP_2), EC 2.3.1.-
   [FA0705] CoA 16:2(7Z,10Z) [(7Z,10Z)-Hexadecadienoyl-CoA] [chloroplastMembrane] + [GL0201] DG(16:1(7Z)_16:2(7Z,10Z)) [chloroplastMembrane] => Coenzyme A [chloroplast] + [GL0301] TG(16:1(7Z)_16:2(7Z,10Z)_16:2(7Z,10Z)) [plastoglobuli]
   Genes: ATBur_0_3G35840

179. phytyl ester synthase (PES_pg43_EXP_1), EC 2.3.1.-
   [FA0705] CoA 16:2(7Z,10Z) [(7Z,10Z)-Hexadecadienoyl-CoA] [chloroplastMembrane] + [GL0201] DG(16:2(7Z,10Z)/16:2(7Z,10Z)) [chloroplastMembrane] => Coenzyme A [chloroplast] + [GL0301] TG(16:2(7Z,10Z)/16:2(7Z,10Z)/16:2(7Z,10Z)) [plastoglobuli]
   Genes: ATBur_0_1G49650

180. phytyl ester synthase (PES_pg43_EXP_2), EC 2.3.1.-
   [FA0705] CoA 16:2(7Z,10Z) [(7Z,10Z)-Hexadecadienoyl-CoA] [chloroplastMembrane] + [GL0201] DG(16:2(7Z,10Z)/16:2(7Z,10Z)) [chloroplastMembrane] => Coenzyme A [chloroplast] + [GL0301] TG(16:2(7Z,10Z)/16:2(7Z,10Z)/16:2(7Z,10Z)) [plastoglobuli]
   Genes: ATBur_0_3G35840

181. phytyl ester synthase (PES_pg44_EXP_1), EC 2.3.1.-
   [FA0705] CoA 16:2(7Z,10Z) [(7Z,10Z)-Hexadecadienoyl-CoA] [chloroplastMembrane] + [GL0201] DG(16:2(7Z,10Z)/16:3(7Z,10Z,13Z)) [chloroplastMembrane] => Coenzyme A [chloroplast] + [GL0301] TG(16:2(7Z,10Z)_16:2(7Z,10Z)_16:3(7Z,10Z,13Z)) [plastoglobuli]
   Genes: ATBur_0_1G49650

182. phytyl ester synthase (PES_pg44_EXP_2), EC 2.3.1.-
   [FA0705] CoA 16:2(7Z,10Z) [(7Z,10Z)-Hexadecadienoyl-CoA] [chloroplastMembrane] + [GL0201] DG(16:2(7Z,10Z)/16:3(7Z,10Z,13Z)) [chloroplastMembrane] => Coenzyme A [chloroplast] + [GL0301] TG(16:2(7Z,10Z)_16:2(7Z,10Z)_16:3(7Z,10Z,13Z)) [plastoglobuli]
   Genes: ATBur_0_3G35840

183. phytyl ester synthase (PES_pg45_EXP_1), EC 2.3.1.-
   [FA0705] CoA 16:2(7Z,10Z) [(7Z,10Z)-Hexadecadienoyl-CoA] [chloroplastMembrane] + [GL0201] DG(18:1(9Z)/16:0), prokaryotic [chloroplastMembrane] => Coenzyme A [chloroplast] + [GL0301] TG(16:0_16:2(7Z,10Z)_18:1(9Z)) [plastoglobuli]
   Genes: ATBur_0_1G49650

184. phytyl ester synthase (PES_pg45_EXP_2), EC 2.3.1.-
   [FA0705] CoA 16:2(7Z,10Z) [(7Z,10Z)-Hexadecadienoyl-CoA] [chloroplastMembrane] + [GL0201] DG(18:1(9Z)/16:0), prokaryotic [chloroplastMembrane] => Coenzyme A [chloroplast] + [GL0301] TG(16:0_16:2(7Z,10Z)_18:1(9Z)) [plastoglobuli]
   Genes: ATBur_0_3G35840

185. phytyl ester synthase (PES_pg46_EXP_1), EC 2.3.1.-
   [FA0705] CoA 16:2(7Z,10Z) [(7Z,10Z)-Hexadecadienoyl-CoA] [chloroplastMembrane] + [GL0201] DG(18:1(9Z)/16:1(7Z)), prokaryotic [chloroplastMembrane] => Coenzyme A [chloroplast] + [GL0301] TG(16:1(7Z)_16:2(7Z,10Z)_18:1(9Z)) [plastoglobuli]
   Genes: ATBur_0_1G49650

186. phytyl ester synthase (PES_pg46_EXP_2), EC 2.3.1.-
   [FA0705] CoA 16:2(7Z,10Z) [(7Z,10Z)-Hexadecadienoyl-CoA] [chloroplastMembrane] + [GL0201] DG(18:1(9Z)/16:1(7Z)), prokaryotic [chloroplastMembrane] => Coenzyme A [chloroplast] + [GL0301] TG(16:1(7Z)_16:2(7Z,10Z)_18:1(9Z)) [plastoglobuli]
   Genes: ATBur_0_3G35840

187. phytyl ester synthase (PES_pg47_EXP_1), EC 2.3.1.-
   [FA0705] CoA 16:2(7Z,10Z) [(7Z,10Z)-Hexadecadienoyl-CoA] [chloroplastMembrane] + [GL0201] DG(16:0/18:3(9Z,12Z,15Z)), eukaryotic [chloroplastMembrane] => Coenzyme A [chloroplast] + [GL0301] TG(16:0_16:2(7Z,10Z)_18:3(9Z,12Z,15Z)) [plastoglobuli]
   Genes: ATBur_0_1G49650

188. phytyl ester synthase (PES_pg47_EXP_2), EC 2.3.1.-
   [FA0705] CoA 16:2(7Z,10Z) [(7Z,10Z)-Hexadecadienoyl-CoA] [chloroplastMembrane] + [GL0201] DG(16:0/18:3(9Z,12Z,15Z)), eukaryotic [chloroplastMembrane] => Coenzyme A [chloroplast] + [GL0301] TG(16:0_16:2(7Z,10Z)_18:3(9Z,12Z,15Z)) [plastoglobuli]
   Genes: ATBur_0_3G35840

189. phytyl ester synthase (PES_pg48_EXP_1), EC 2.3.1.-
   [FA0705] CoA 16:2(7Z,10Z) [(7Z,10Z)-Hexadecadienoyl-CoA] [chloroplastMembrane] + [GL0201] DG(18:1(9Z)/16:2(7Z,10Z)), prokaryotic [chloroplastMembrane] => Coenzyme A [chloroplast] + [GL0301] TG(16:2(7Z,10Z)_16:2(7Z,10Z)_18:1(9Z)) [plastoglobuli]
   Genes: ATBur_0_1G49650

190. phytyl ester synthase (PES_pg48_EXP_2), EC 2.3.1.-
   [FA0705] CoA 16:2(7Z,10Z) [(7Z,10Z)-Hexadecadienoyl-CoA] [chloroplastMembrane] + [GL0201] DG(18:1(9Z)/16:2(7Z,10Z)), prokaryotic [chloroplastMembrane] => Coenzyme A [chloroplast] + [GL0301] TG(16:2(7Z,10Z)_16:2(7Z,10Z)_18:1(9Z)) [plastoglobuli]
   Genes: ATBur_0_3G35840

191. phytyl ester synthase (PES_pg49_EXP_1), EC 2.3.1.-
   [FA0705] CoA 16:2(7Z,10Z) [(7Z,10Z)-Hexadecadienoyl-CoA] [chloroplastMembrane] + [GL0201] DG(18:2(9Z,12Z)/16:1(7Z)), prokaryotic [chloroplastMembrane] => Coenzyme A [chloroplast] + [GL0301] TG(16:1(7Z)_16:2(7Z,10Z)_18:2(9Z,12Z)) [plastoglobuli]
   Genes: ATBur_0_1G49650

192. phytyl ester synthase (PES_pg49_EXP_2), EC 2.3.1.-
   [FA0705] CoA 16:2(7Z,10Z) [(7Z,10Z)-Hexadecadienoyl-CoA] [chloroplastMembrane] + [GL0201] DG(18:2(9Z,12Z)/16:1(7Z)), prokaryotic [chloroplastMembrane] => Coenzyme A [chloroplast] + [GL0301] TG(16:1(7Z)_16:2(7Z,10Z)_18:2(9Z,12Z)) [plastoglobuli]
   Genes: ATBur_0_3G35840

193. phytyl ester synthase (PES_pg4_EXP_1), EC 2.3.1.-
   [FA0706] 16:0-acp [Hexadecanoyl-[acyl-carrier-protein]] [chloroplast] + [GL0201] DG(16:1(7Z)_16:2(7Z,10Z)) [chloroplastMembrane] => holo-[acyl-carrier-protein] [chloroplast] + [GL0301] TG(16:0_16:1(7Z)_16:2(7Z,10Z)) [plastoglobuli]
   Genes: ATBur_0_1G49650

194. phytyl ester synthase (PES_pg4_EXP_2), EC 2.3.1.-
   [FA0706] 16:0-acp [Hexadecanoyl-[acyl-carrier-protein]] [chloroplast] + [GL0201] DG(16:1(7Z)_16:2(7Z,10Z)) [chloroplastMembrane] => holo-[acyl-carrier-protein] [chloroplast] + [GL0301] TG(16:0_16:1(7Z)_16:2(7Z,10Z)) [plastoglobuli]
   Genes: ATBur_0_3G35840

195. phytyl ester synthase (PES_pg50_EXP_1), EC 2.3.1.-
   [FA0705] CoA 16:2(7Z,10Z) [(7Z,10Z)-Hexadecadienoyl-CoA] [chloroplastMembrane] + [GL0201] DG(18:2(9Z,12Z)/16:2(7Z,10Z)), prokaryotic [chloroplastMembrane] => Coenzyme A [chloroplast] + [GL0301] TG(16:2(7Z,10Z)_16:2(7Z,10Z)_18:2(9Z,12Z)) [plastoglobuli]
   Genes: ATBur_0_1G49650

196. phytyl ester synthase (PES_pg50_EXP_2), EC 2.3.1.-
   [FA0705] CoA 16:2(7Z,10Z) [(7Z,10Z)-Hexadecadienoyl-CoA] [chloroplastMembrane] + [GL0201] DG(18:2(9Z,12Z)/16:2(7Z,10Z)), prokaryotic [chloroplastMembrane] => Coenzyme A [chloroplast] + [GL0301] TG(16:2(7Z,10Z)_16:2(7Z,10Z)_18:2(9Z,12Z)) [plastoglobuli]
   Genes: ATBur_0_3G35840

197. phytyl ester synthase (PES_pg51_EXP_1), EC 2.3.1.-
   [FA0705] CoA 16:2(7Z,10Z) [(7Z,10Z)-Hexadecadienoyl-CoA] [chloroplastMembrane] + [GL0201] DG(18:2(9Z,12Z)/16:3(7Z,10Z,13Z)), prokaryotic [chloroplastMembrane] => Coenzyme A [chloroplast] + [GL0301] TG(16:2(7Z,10Z)_16:3(7Z,10Z,13Z)_18:2(9Z,12Z)) [plastoglobuli]
   Genes: ATBur_0_1G49650

198. phytyl ester synthase (PES_pg51_EXP_2), EC 2.3.1.-
   [FA0705] CoA 16:2(7Z,10Z) [(7Z,10Z)-Hexadecadienoyl-CoA] [chloroplastMembrane] + [GL0201] DG(18:2(9Z,12Z)/16:3(7Z,10Z,13Z)), prokaryotic [chloroplastMembrane] => Coenzyme A [chloroplast] + [GL0301] TG(16:2(7Z,10Z)_16:3(7Z,10Z,13Z)_18:2(9Z,12Z)) [plastoglobuli]
   Genes: ATBur_0_3G35840

199. phytyl ester synthase (PES_pg52_EXP_1), EC 2.3.1.-
   [FA0705] CoA 16:2(7Z,10Z) [(7Z,10Z)-Hexadecadienoyl-CoA] [chloroplastMembrane] + [GL0201] DG(18:3(9Z,12Z,15Z)/16:2(7Z,10Z)), prokaryotic [chloroplastMembrane] => Coenzyme A [chloroplast] + [GL0301] TG(16:2(7Z,10Z)_16:2(7Z,10Z)_18:3(9Z,12Z,15Z)) [plastoglobuli]
   Genes: ATBur_0_1G49650

200. phytyl ester synthase (PES_pg52_EXP_2), EC 2.3.1.-
   [FA0705] CoA 16:2(7Z,10Z) [(7Z,10Z)-Hexadecadienoyl-CoA] [chloroplastMembrane] + [GL0201] DG(18:3(9Z,12Z,15Z)/16:2(7Z,10Z)), prokaryotic [chloroplastMembrane] => Coenzyme A [chloroplast] + [GL0301] TG(16:2(7Z,10Z)_16:2(7Z,10Z)_18:3(9Z,12Z,15Z)) [plastoglobuli]
   Genes: ATBur_0_3G35840

201. phytyl ester synthase (PES_pg53_EXP_1), EC 2.3.1.-
   [FA0705] CoA 16:2(7Z,10Z) [(7Z,10Z)-Hexadecadienoyl-CoA] [chloroplastMembrane] + [GL0201] DG(18:3(9Z,12Z,15Z)/16:3(7Z,10Z,13Z)), prokaryotic [chloroplastMembrane] => Coenzyme A [chloroplast] + [GL0301] TG(16:2(7Z,10Z)_16:3(7Z,10Z,13Z)_18:3(9Z,12Z,15Z)) [plastoglobuli]
   Genes: ATBur_0_1G49650

202. phytyl ester synthase (PES_pg53_EXP_2), EC 2.3.1.-
   [FA0705] CoA 16:2(7Z,10Z) [(7Z,10Z)-Hexadecadienoyl-CoA] [chloroplastMembrane] + [GL0201] DG(18:3(9Z,12Z,15Z)/16:3(7Z,10Z,13Z)), prokaryotic [chloroplastMembrane] => Coenzyme A [chloroplast] + [GL0301] TG(16:2(7Z,10Z)_16:3(7Z,10Z,13Z)_18:3(9Z,12Z,15Z)) [plastoglobuli]
   Genes: ATBur_0_3G35840

203. phytyl ester synthase (PES_pg54_EXP_1), EC 2.3.1.-
   [FA0705] CoA 16:2(7Z,10Z) [(7Z,10Z)-Hexadecadienoyl-CoA] [chloroplastMembrane] + [GL0201] DG(18:1(9Z)_18:2(9Z,12Z)) [chloroplastMembrane] => Coenzyme A [chloroplast] + [GL0301] TG(16:2(7Z,10Z)_18:1(9Z)_18:2(9Z,12Z)) [plastoglobuli]
   Genes: ATBur_0_1G49650

204. phytyl ester synthase (PES_pg54_EXP_2), EC 2.3.1.-
   [FA0705] CoA 16:2(7Z,10Z) [(7Z,10Z)-Hexadecadienoyl-CoA] [chloroplastMembrane] + [GL0201] DG(18:1(9Z)_18:2(9Z,12Z)) [chloroplastMembrane] => Coenzyme A [chloroplast] + [GL0301] TG(16:2(7Z,10Z)_18:1(9Z)_18:2(9Z,12Z)) [plastoglobuli]
   Genes: ATBur_0_3G35840

205. phytyl ester synthase (PES_pg55_EXP_1), EC 2.3.1.-
   [FA0705] CoA 16:2(7Z,10Z) [(7Z,10Z)-Hexadecadienoyl-CoA] [chloroplastMembrane] + [GL0201] DG(18:2(9Z,12Z)/18:2(9Z,12Z)) [chloroplastMembrane] => Coenzyme A [chloroplast] + [GL0301] TG(16:2(7Z,10Z)_18:2(9Z,12Z)_18:2(9Z,12Z)) [plastoglobuli]
   Genes: ATBur_0_1G49650

206. phytyl ester synthase (PES_pg55_EXP_2), EC 2.3.1.-
   [FA0705] CoA 16:2(7Z,10Z) [(7Z,10Z)-Hexadecadienoyl-CoA] [chloroplastMembrane] + [GL0201] DG(18:2(9Z,12Z)/18:2(9Z,12Z)) [chloroplastMembrane] => Coenzyme A [chloroplast] + [GL0301] TG(16:2(7Z,10Z)_18:2(9Z,12Z)_18:2(9Z,12Z)) [plastoglobuli]
   Genes: ATBur_0_3G35840